Nitrogen Metabolism in Escherichia coli str. K-12 substr. MG1655
Subsystem of iJO1366_heterologous (zakandrewking/hindsight), a genome-scale metabolic model of Escherichia coli str. K-12 substr. MG1655. It holds 13 reactions and 16 genes.

reaction | equation | compartment | EC | gene rule | PMID
4-(2-Aminoethyl)-1,2-benzenediol:oxygen oxidoreductase(deaminating)(flavin-containing) | H2O + O2 + Dopamine -> Hydrogen peroxide + 3,4-Dihydroxyphenylacetaldehyde + Ammonium | periplasm | 1.4.3.21, 1.4.3.4, 1.4.9.2 | tynA | -
Allantoinase | H2O + Allantoin -> Allantoate + H+ | cytosol | 3.5.2.5 | allB | -
Cyanate aminohydrolase | Bicarbonate + Cyanate + 3 H+ -> 2 CO2 + Ammonium | cytosol | 4.2.1.104 | cynS | -
NADH:flavorubredoxin oxidoreductase | H+ + 2 Nitric oxide + Nicotinamide adenine dinucleotide - reduced -> H2O + Nicotinamide adenine dinucleotide + Nitrous oxide | cytosol | 1.7.1.14 | norV and norW | -
Nitrate reductase (Ubiquinol-8) | Ubiquinol-8 [cytosol] + Nitrate [periplasm] -> Nitrite [periplasm] + Ubiquinone-8 [cytosol] + H2O [periplasm] | several | - | (napB and napA) and napC and napG and napH | -
Nitrite Reductase (Ubiquinole-8, periplasm) | 2 H+ [periplasm] + 3 Ubiquinol-8 [cytosol] + Nitrite [periplasm] -> Ammonium [periplasm] + 2 H2O [periplasm] + 3 Ubiquinone-8 [cytosol] | several | - | nrfA and nrfB and nrfC and nrfD | -
Nitrite Reductase (Menaquinole-8, periplasm) | 2 H+ [periplasm] + Nitrite [periplasm] + 3 Menaquinol 8 [cytosol] -> 3 Menaquinone 8 [cytosol] + Ammonium [periplasm] + 2 H2O [periplasm] | several | - | nrfA and nrfB and nrfC and nrfD | -
Nitrate reductase (Menaquinol-8) (periplasm) | Nitrate [periplasm] + Menaquinol 8 [cytosol] -> Menaquinone 8 [cytosol] + Nitrite [periplasm] + H2O [periplasm] | several | 1.7.99.4 | (napB and napA) and napC | -
Nitric oxide dioxygenase | 2 O2 + 2 Nitric oxide + Nicotinamide adenine dinucleotide - reduced -> 2 Nitrate + H+ + Nicotinamide adenine dinucleotide | cytosol | 1.14.12.17 | hmp | -
Nitric oxide dioxygenase | 2 O2 + Nicotinamide adenine dinucleotide phosphate - reduced + 2 Nitric oxide -> Nicotinamide adenine dinucleotide phosphate + 2 Nitrate + H+ | cytosol | 1.14.12.17 | hmp | -
Phenethylamine oxidase | Phenethylamine + H2O + O2 -> Hydrogen peroxide + Phenylacetaldehyde + Ammonium | periplasm | 1.4.3.21, 1.4.3.22, 1.4.3.4 | tynA | -
Tyramine:oxygen oxidoreductase(deaminating)(flavin-containing) (periplasm) | H2O + O2 + Tyramine -> Hydrogen peroxide + 4-Hydroxyphenylacetaldehyde + Ammonium | periplasm | 1.4.3.21, 1.4.3.22, 1.4.3.4 | tynA | -
Ureidoglycolate hydrolase | (-)-Ureidoglycolate + H2O + 2 H+ -> Glyoxylate + CO2 + 2 Ammonium | cytosol | 3.5.1.116, 3.5.3.19 | allA | -

Genes: tynA, allB, cynS, norV, norW, napB, napA, napC, napG, napH, hmp, nrfA, nrfB, nrfC, nrfD, allA